One subsystem of Lactobacillus rennini DSM 20253 (Tjmoutinho/Lactobacillus), a genome-scale metabolic model of Loigolactobacillus rennini DSM 20253: 12 reactions and 5 genes.
The model file names no subsystems; reactions are grouped by the subsystem or pathway that their identifiers have in BiGG, VMH, KEGG or MetaCyc, so a group may be only a fragment of its pathway.

reaction | equation | compartment | EC | gene rule | PMID
(2S,3S)-3-hydroxy-2-methylbutanoyl-CoA:NAD+ oxidoreductase | NAD + 2-methyl-3-hydroxy-butyryl-CoA <=> NADH + H+ + 2-Methylacetoacetyl-CoA | cytosol | 1.1.1.178, 1.1.1.35 | 1423796_._3_._peg_._440 or 1423796_._3_._peg_._440 | -
2-methylpropanoyl-CoA:enzyme N6-(dihydrolipoyl)lysine S-(2-methylpropanoyl)transferase | Dihydrolipoamide + Isobutyryl-CoA <=> CoA + S-(2-Methylpropionyl)-dihydrolipoamide | cytosol | 2.3.1.168 | 1423796_._3_._peg_._1750 | -
rxn07431 | Lipoamide + 2-Methyl-1-hydroxypropyl-TPP <=> TPP + S-(2-Methylpropionyl)-dihydrolipoamide | cytosol | 1.2.4.4 | 1423796_._3_._peg_._1748 and 1423796_._3_._peg_._1749 | -
rxn07434 | TPP + H+ + 3MOP => CO2 + 2-Methyl-1-hydroxybutyl-TPP | cytosol | 1.2.4.4 | 1423796_._3_._peg_._1748 and 1423796_._3_._peg_._1749 | -
rxn07435 | Lipoamide + 2-Methyl-1-hydroxybutyl-TPP <=> TPP + S-(2-Methylbutanoyl)-dihydrolipoamide-E | cytosol | 1.2.4.4 | 1423796_._3_._peg_._1748 and 1423796_._3_._peg_._1749 | -
rxn07433 | Lipoamide + 3-Methyl-1-hydroxybutyl-TPP <=> TPP + S-(3-Methylbutanoyl)-dihydrolipoamide-E | cytosol | 1.2.4.4 | 1423796_._3_._peg_._1748 and 1423796_._3_._peg_._1749 | -
rxn07430 | TPP + H+ + 3-Methyl-2-oxobutanoate => CO2 + 2-Methyl-1-hydroxypropyl-TPP | cytosol | 1.2.4.4 | 1423796_._3_._peg_._1748 and 1423796_._3_._peg_._1749 | -
rxn07432 | TPP + H+ + 4MOP => CO2 + 3-Methyl-1-hydroxybutyl-TPP | cytosol | 1.2.4.4 | 1423796_._3_._peg_._1748 and 1423796_._3_._peg_._1749 | -
3-methylbutanoyl-CoA:enzyme N6-(dihydrolipoyl)lysine S-(3-methylbutanoyl)transferase | Dihydrolipoamide + Isovaleryl-CoA <=> CoA + S-(3-Methylbutanoyl)-dihydrolipoamide-E | cytosol | 2.3.1.168 | 1423796_._3_._peg_._1750 | -
(S)-2-methylbutanoyl-CoA:enzyme N6-(dihydrolipoyl)lysine S-(2-methylbutanoyl)transferase | Dihydrolipoamide + 2-Methylbutyryl-CoA <=> CoA + S-(2-Methylbutanoyl)-dihydrolipoamide-E | cytosol | 2.3.1.168 | 1423796_._3_._peg_._1750 | -
(2S)-alpha-Leucine 2,3-aminomutase | L-Leucine <=> L-beta-Leucine | cytosol | 5.4.3.7 | 1423796_._3_._peg_._494 | -
L-Leucine:2-oxoglutarate aminotransferase | 2-Oxoglutarate + L-Leucine => L-Glutamate + 4MOP | cytosol | 2.6.1.42, 2.6.1.6, 2.6.1.67 | - | -

Subsystem: Valine, leucine and isoleucine degradation